AGORA2 Escherichia coli SE11: Pentose and glucuronate interconversions
Organism: Escherichia coli SE11
17 reactions and 19 genes.

reaction | equation | compartment | EC | gene rule | PMID
A5PISO: arabinose-5-phosphate isomerase | D-ribulose 5-phosphate(2-) ⇌ D-Arabinose 5-phosphate | cytosol | 5.3.1.13 | 6666666.59080.peg.3702 | -
ALTRH: altronate hydrolase | D-Altronate → 2-Dehydro-3-deoxy-D-gluconate + H2O | cytosol | 4.2.1.7 | 6666666.59080.peg.3590 | -
DDGLK: 2-dehydro-3-deoxygluconokinase | 2-Dehydro-3-deoxy-D-gluconate + ATP → 2-Dehydro-3-deoxy-D-gluconate 6-phosphate + ADP + H+ | cytosol | 2.7.1.178, 2.7.1.45 | 6666666.59080.peg.4022 | -
ARAI: L-arabinose isomerase | L-arabinose ⇌ L-Ribulose | cytosol | 5.3.1.4 | 6666666.59080.peg.183 | -
GUI1: glucuronate isomerase (D-glucuronate) | D-glucuronate ⇌ D-Fructuronate | cytosol | 5.3.1.12 | 6666666.59080.peg.3591 | -
MANAO: Mannonate oxidoreductase | D-Mannonate + NAD+ ⇌ D-Fructuronate + H+ + NADH | cytosol | 1.1.1.57 | 6666666.59080.peg.1799 or 6666666.59080.peg.2629 or 6666666.59080.peg.4833 | -
GUI2: glucuronate isomerase (D-galacturonate) | D-Galacturonate ⇌ D-Tagaturonate | cytosol | 5.3.1.12 | 6666666.59080.peg.3591 | -
TAGURr: tagaturonate reductase | D-Altronate + NAD+ ⇌ H+ + NADH + D-Tagaturonate | cytosol | 1.1.1.58 | 6666666.59080.peg.1769 | -
KG6PDC: 3-keto-L-gulonate 6-phosphate decarboxylase | 3-keto-L-gulonate-6-phosphate + H+ → CO2 + L-Xylulose 5-phosphate | cytosol | 4.1.1.85 | 6666666.59080.peg.4732 | -
RB5PE: L-ribulose-5-phosphate 3-epimerase | L-Ribulose 5-phosphate ⇌ L-Xylulose 5-phosphate | cytosol | 5.1.3.22, 5.-.-.- | 409438.11.3814_38.peg | -
MNNH: D-mannonate hydrolyase | D-Mannonate → 2-Dehydro-3-deoxy-D-gluconate + H2O | cytosol | 4.2.1.8 | 6666666.59080.peg.4832 | -
RBP4E: L-ribulose-phosphate 4-epimerase | L-Ribulose 5-phosphate ⇌ D-xylulose 5-phosphate(2-) | cytosol | 5.1.3.4 | 6666666.59080.peg.182 or 6666666.59080.peg.4087 | -
RMK2: Rhamnulokinase | ATP + L-xylulose ⇌ ADP + H+ + L-Xylulose 1-phosphate | cytosol | 2.7.1.5 | 6666666.59080.peg.4421 | -
UDPGDr: UDPglucoseNAD+ oxidoreductase | H2O + 2 NAD+ + UDPglucose ⇌ 3 H+ + 2 NADH + UDP-D-glucuronate | cytosol | 1.1.1.22 | 6666666.59080.peg.2486 or 6666666.59080.peg.4296 | -
XYLI1: xylose isomerase | aldehydo-D-xylose ⇌ D-xylulose | cytosol | 5.3.1.5 | 6666666.59080.peg.4068 | -
3DGUR: 3-Dehydro-L-gulonate:NAD+ 2-oxidoreductase | 3-dehydro-L-gulonate + NADP+ ⇌ (4R,5S)-4,5,6-trihydroxy-2,3-dioxohexanoate + H+ + NADPH | cytosol | 1.1.1.130 | 6666666.59080.peg.4079 | -
DOGULNR: 2,3 dioxo-L-gulonate reductase | (4R,5S)-4,5,6-trihydroxy-2,3-dioxohexanoate + H+ + NADH → 3-dehydro-L-gulonate + NAD+ | cytosol | 1.1.1.- | 6666666.59080.peg.4079 | -